Phosphotransferase system (PTS) - Ketogulonicigenium vulgare WSH-001
KEGG pathway kvl02060
Organism: Ketogulonicigenium vulgare WSH-001 (Prokaryotes > Bacteria > Alphaproteobacteria > Ketogulonicigenium)
Derived from the reference map by orthology, which does not show that the pathway is active here.
Class: Environmental Information Processing > Membrane transport

The phosphoenolpyruvate (PEP)-dependent phosphotransferase system (PTS) is a major mechanism used by bacteria for uptake of carbohydrates, particularly hexoses, hexitols, and disaccharides, where the source of energy is from PEP. The PTS consists of two general components, enzyme I (EI) and histidine phosphocarrier protein (HPr), and of membrane-bound sugar specific permeases (enzymes II). Each enzyme II (EII) complex consists of one or two hydrophobic integral membrane domains (domains C and D) and two hydrophilic domains (domains A and B). EII complexes may exist as distinct proteins or as a single multidomain protein. The PTS catalyzes the uptake of carbohydrates and their conversion into their respective phosphoesters during transport. There are four successive phosphoryl transfers in the PTS. Initial autophosphorylation of EI, using PEP as a substrate, is followed by transfer of the phosphoryl group from EI to HPr. EIIA catalyzes the self-phosphoryl transfer from HPr after which the phosphoryl group is transferred to histidine or cysteine residues of EIIB. The sugar is transported through the membrane-bound EIIC and is phosphorylated by the appropriate sugar-specific EIIB.

## Interactions and regulation (reference wiring, genes placed by orthology)
- Key: -> activation, -| inhibition, => induced expression, =| repressed expression, --- binding, -+- dissociation, ..> indirect effect, -/- lost interaction, ... state change.
- ptsH -> KVU_2564 [manXa] (phosphorylation)
- KVU_2564 [manXa] is linked to D-Mannose 6-phosphate (relation type not given)
- D-Mannose is linked to KVU_2564 [manXa] (relation type not given)
- Nitrogen is linked to ptsN (relation type not given)

## Genes
- ptsH (KVU_2563): Phosphotransferase system HPr [K02784]
- KVU_2564: PTS system fructose subfamily IIA component [K02793; EC 2.7.1.191]
- ptsP (KVU_2517): Phosphoenolpyruvate-protein phosphotransferase, putative [K08484; EC 2.7.3.9]
- ptsN (KVU_2192): Phosphoenolpyruvate-dependent sugar phosphotransferase system, EIIA 2, putative [K02806; EC 2.7.1.-]
